RNA degradation - Erythrobacter sp. 3-20A1M
KEGG pathway eryz03018
Organism: Erythrobacter sp. 3-20A1M (Prokaryotes > Bacteria > Alphaproteobacteria > Erythrobacter)
Derived from the reference map by orthology, which does not show that the pathway is active here.
Only part of this genome's gene assignments is listed here.
Class: Genetic Information Processing > Folding, sorting and degradation

[Genes]
- F7D01_03690: RNA degradosome polyphosphate kinase [K00937; EC 2.7.4.1]
- pnp (F7D01_02695): (GenBank) polyribonucleotide nucleotidyltransferase [K00962; EC 2.7.7.8]
- F7D01_04105: CCA tRNA nucleotidyltransferase [K00970; EC 2.7.7.19]
- F7D01_00095: phosphopyruvate hydratase [K01689; EC 4.2.1.11]
- F7D01_12560: phosphopyruvate hydratase [K01689; EC 4.2.1.11]
- rho (F7D01_06545): transcription termination factor Rho [K03628]
- recQ (F7D01_05775): (GenBank) DNA helicase RecQ [K03654; EC 5.6.2.4]
- dnaK (F7D01_14765): molecular chaperone DnaK [K04043]
- groL (F7D01_09015): (GenBank) chaperonin GroEL [K04077; EC 5.6.1.7]
- F7D01_02640: DEAD/DEAH box helicase [K05592; EC 5.6.2.7]
- F7D01_00360: Rne/Rng family ribonuclease [K08300; EC 3.1.26.12]
- rnr (F7D01_14710): (GenBank) ribonuclease R [K12573; EC 3.1.13.1]
